# Cardiolipin Biosynthesis CL(i-16:0/i-16:0/a-21:0/23:0) (SMP0518950, PW546426)

Organism: Mus musculus
Category: Metabolite Pathway / Metabolic
Propagated by homology from PW467297

## Description
Cardiolipin (CL) is an important component of the inner mitochondrial membrane where it constitutes about 20% of the total lipid composition. It is essential for the optimal function of numerous enzymes that are involved in mitochondrial energy metabolism (Wikipedia). Cardiolipin biosynthesis occurs mainly in the mitochondria, but there also exists an alternative synthesis route for CDP-diacylglycerol that takes place in the endoplasmic reticulum. This second route may supplement this pathway. All membrane-localized enzymes are coloured dark green in the image. First, dihydroxyacetone phosphate (or glycerone phosphate) from glycolysis is used by the cytosolic enzyme glycerol-3-phosphate dehydrogenase [NAD(+)] to synthesize sn-glycerol 3-phosphate. Second, the mitochondrial outer membrane enzyme glycerol-3-phosphate acyltransferase esterifies an acyl-group to the sn-1 position of sn-glycerol 3-phosphate to form 1-acyl-sn-glycerol 3-phosphate (lysophosphatidic acid or LPA). Third, the enzyme 1-acyl-sn-glycerol-3-phosphate acyltransferase converts LPA into phosphatidic acid (PA or 1,2-diacyl-sn-glycerol 3-phosphate) by esterifying an acyl-group to the sn-2 position of the glycerol backbone. PA is then transferred to the inner mitochondrial membrane to continue cardiolipin synthesis. Fourth, magnesium-dependent phosphatidate cytidylyltransferase catalyzes the conversion of PA into CDP-diacylglycerol. Fifth, CDP-diacylglycerol--glycerol-3-phosphate 3-phosphatidyltransferase synthesizes phosphatidylglycerophosphate (PGP). Sixth, phosphatidylglycerophosphatase and protein-tyrosine phosphatase dephosphorylates PGP to form phosphatidylglycerol (PG). Last, cardiolipin synthase catalyzes the synthesis of cardiolipin by transferring a phosphatidyl group from a second CDP-diacylglycerol to PG. It requires a divalent metal cation cofactor.

## Reactions among these elements
1. Dihydroxyacetone phosphate + NADH => Glycerol 3-phosphate + NAD; enzyme: Glycerol-3-phosphate dehydrogenase [NAD(+)], cytoplasmic (Gpd1)

## Proteins
Glycerol-3-phosphate dehydrogenase [NAD(+)], cytoplasmic (Gpd1, P13707); Glycerol-3-phosphate dehydrogenase [NAD(+)], cytoplasmic (Gpd1, Q5DTS5); 1-Acyl-sn-glycerol-3-phosphate acyltransferase epsilon (Agpat5, Q9D1E8); 1-acyl-sn-glycerol-3-phosphate acyltransferase epsilon (Agpat5, Q8CGN6); Phosphatidate cytidylyltransferase 2 (Cds2, Q99L43); Phosphatidate cytidylyltransferase 2 (Cds2, Q6NSU1); CDP-diacylglycerol--glycerol-3-phosphate 3-phosphatidyltransferase, mitochondrial (Pgs1, Q8BHF7); CDP-diacylglycerol--glycerol-3-phosphate 3-phosphatidyltransferase, mitochondrial (Pgs1, Q8R4R7); Phosphatidylglycerophosphatase and protein-tyrosine phosphatase 1 (Ptpmt1, Q66GT5); Phosphatidylglycerophosphatase and protein-tyrosine phosphatase 1 (Ptpmt1, Q9D622); Glycerol-3-phosphate acyltransferase; Cardiolipin synthase

## Genes in the diagram
Gpam, Crls1

## Metabolites
CDP-DG(i-16:0/i-16:0); Coenzyme A; Cytidine monophosphate; Cytidine triphosphate; Dihydroxyacetone phosphate; Glycerol 3-phosphate; Hydrogen Ion; Isohexadecanoyl-CoA; NAD; NADH; PG(16:0/16:0); Phosphate; Pyrophosphate; Water

## References
PMID 3027100, PMID 3755721, PMID 3015943, PMID 1721057, PMID 16682971, PMID 16141072